Purine metabolism in Chlorobium limicola (strain DSM 245 / NBRC 103803)
Subsystem of Path2Models BMID000000141153, a genome-scale metabolic model of Chlorobium limicola (strain DSM 245 / NBRC 103803). It holds 83 reactions and 79 genes.
The model assigns no subsystems; reactions are grouped by the KEGG pathway of their KEGG reaction, so a group may be only a fragment of its pathway. Arrows are two-way because the pipeline did not curate directions.

1. ATP:D-ribose-5-phosphate diphosphotransferase, EC 2.7.6.1
   H(+) + AMP + 5-phosphoribosyl diphosphate <-> ATP + D-ribose 5-phosphate  (intracellular)
   Genes: Clim_1541 or MetaCyc_GHUH_1579_MONOMER

2. 5-phosphoribosylamine:diphosphate phospho-alpha-D-ribosyltransferase (glutamate-amidating), EC 2.4.2.14
   H2O + L-glutamine zwitterion + 5-phosphoribosyl diphosphate <-> diphosphate(3-) + 5-phosphonato-D-ribosylaminium(1-) + L-glutamate  (intracellular)
   Genes: Clim_1771 or MetaCyc_GHUH_1817_MONOMER

3. Xanthosine-5'-phosphate:L-glutamine amido-ligase (AMP-forming), EC 6.3.4.1, 6.3.5.2
   H2O + 5'-xanthylate(2-) + ATP + L-glutamine zwitterion <-> 2 H(+) + diphosphate(3-) + GMP(3-) + AMP + L-glutamate  (intracellular)
   Genes: Clim_0241 or Clim_0948 or MetaCyc_GHUH_258_MONOMER or MetaCyc_GHUH_505_MONOMER or MetaCyc_GHUH_978_MONOMER

4. 5'-Phosphoribosylformylglycinamide:L-glutamine amido-ligase (ADP-forming), EC 6.3.5.3
   H2O + ATP + L-glutamine zwitterion + N(2)-formyl-N(1)-(5-phospho-D-ribosyl)glycinamide(2-) <-> H(+) + 2-(Formamido)-N1-(5-prime-phosphoribosyl)acetamidine + ADP + L-glutamate + phosphate  (intracellular)
   Genes: Clim_1205 or Clim_1523 or Clim_1524 or MetaCyc_GHUH_1562_MONOMER or MetaCyc_GHUH_1236_MONOMER or MetaCyc_GHUH_1561_MONOMER

5. 2-(Formamido)-N1-(5-phosphoribosyl)acetamidine cyclo-ligase (ADP-forming), EC 6.3.3.1
   H(+) + ATP + 2-(Formamido)-N1-(5-prime-phosphoribosyl)acetamidine <-> H(+) + 5-amino-1-(5-phosphonato-D-ribosyl)imidazol-3-ium + ADP + phosphate  (intracellular)
   Genes: Clim_2418 or MetaCyc_GHUH_2469_MONOMER

6. 1-(5-phospho-D-ribosyl)-5-amino-4-imidazolecarboxylate carboxy-lyase, EC 4.1.1.21
   2 H(+) + 5-amino-1-(5-phosphonato-D-ribosyl)imidazole-4-carboxylate <-> CO(2) + 5-amino-1-(5-phosphonato-D-ribosyl)imidazol-3-ium  (intracellular)
   Genes: MetaCyc_GHUH_1752_MONOMER or MetaCyc_GHUH_2001_MONOMER

7. 5-amino-1-(5-phospho-D-ribosyl)imidazole:carbon-dioxide ligase (ADP-forming), EC 6.3.4.18
   2 H(+) + 5-carboxylatoamino-1-(5-O-phosphonato-D-ribosyl)imidazole(3-) + ADP + phosphate <-> ATP + 5-amino-1-(5-phosphonato-D-ribosyl)imidazol-3-ium + bicarbonate  (intracellular)
   Genes: MetaCyc_GHUH_1752_MONOMER

8. ATP:carbamate phosphotransferase, EC 2.7.2.2
   2 H(+) + carbamoyl phosphate(2-) + ADP <-> CO(2) + NH4(+) + ATP  (intracellular)

9. Xanthosine-5'-phosphate:ammonia ligase (AMP-forming), EC 6.3.4.1, 6.3.5.2
   2 H(+) + diphosphate(3-) + GMP(3-) + AMP <-> NH4(+) + 5'-xanthylate(2-) + ATP  (intracellular)
   Genes: Clim_0241 or Clim_0948 or MetaCyc_GHUH_258_MONOMER

10. Adenosine aminohydrolase, EC 3.5.4.4
   H(+) + H2O + adenosine <-> NH4(+) + inosine  (intracellular)

11. Inosine 5'-monophosphate phosphohydrolase, EC 3.1.3.1, 3.1.3.31, 3.1.3.5
   inosine + phosphate <-> IMP(2-) + H2O  (intracellular)
   Genes: Clim_0401 or MetaCyc_GHUH_1124_MONOMER

12. IMP:L-aspartate ligase (GDP-forming), EC 6.3.4.4
   H(+) + IMP(2-) + L-aspartate(1-) + GTP <-> 2 H(+) + GDP(2-) + N(6)-(1,2-dicarboxylatoethyl)-AMP(4-) + phosphate  (intracellular)
   Genes: Clim_2196 or MetaCyc_GHUH_2245_MONOMER

13. N6-(1,2-dicarboxyethyl)AMP AMP-lyase (fumarate-forming), EC 4.3.2.2
   AMP + fumarate(2-) <-> N(6)-(1,2-dicarboxylatoethyl)-AMP(4-)  (intracellular)
   Genes: Clim_0991 or MetaCyc_GHUH_1021_MONOMER

14. 2'-Deoxyguanosine 5'-diphosphate:oxidized-thioredoxin 2'-oxidoreductase, EC 1.17.4.1
   thioredoxin + GDP(2-) <-> thioredoxin disulfide + H2O + dGDP  (intracellular)
   Genes: Clim_0539

15. ATP:dGMP phosphotransferase, EC 2.7.4.12, 2.7.4.8
   dGDP + ADP <-> ATP + dGMP(2-)  (intracellular)
   Genes: Clim_0306

16. 2'-Deoxyguanosine 5'-monophosphate phosphohydrolase, EC 3.1.3.2, 3.1.3.31, 3.1.3.5, 3.1.3.6, 3.6.1.11
   H2O + dGMP(2-) <-> 2'-deoxyguanosine + phosphate  (intracellular)
   Genes: Clim_0401

17. Deoxyguanosine:orthophosphate ribosyltransferase, EC 2.4.2.1, 2.4.2.4
   guanine + 2-deoxy-alpha-D-ribose 1-phosphate(2-) <-> 2'-deoxyguanosine + phosphate  (intracellular)
   Genes: Clim_1804 or MetaCyc_GHUH_1850_MONOMER

18. ATP:deoxyguanosine 5'-phosphotransferase, EC 2.7.1.113, 2.7.1.74
   H(+) + dGMP(2-) + ADP <-> ATP + 2'-deoxyguanosine  (intracellular)
   Genes: Clim_0401

19. 2'-Deoxyguanosine 5'-triphosphate diphosphohydrolase, EC 3.5.4.25, 3.6.1.-, 3.6.1.19, 3.6.1.23, 3.6.1.55, 3.6.1.56
   H2O + dGTP(3-) <-> H(+) + diphosphate(3-) + dGMP(2-)  (intracellular)
   Genes: Clim_1734 or Clim_2375

20. ATP:polynucleotide adenylyltransferase, EC 2.7.7.19, 2.7.7.48, 2.7.7.6
   ATP + A 3'-phosphopolynucleotide <-> diphosphate(3-) + A 3'-phosphopolynucleotide  (intracellular)
   Genes: Clim_0196 or Clim_0197 or Clim_2202

21. polyribonucleotide:phosphate adenylyltransferase, EC 2.7.7.8
   A 3'-phosphopolynucleotide + phosphate <-> A 3'-phosphopolynucleotide + ADP  (intracellular)
   Genes: Clim_0599

22. polyribonucleotide:phosphate guanylyltransferase, EC 2.7.7.8
   A 3'-phosphopolynucleotide + phosphate <-> GDP(2-) + A 3'-phosphopolynucleotide  (intracellular)
   Genes: Clim_0599

23. GTP:RNA guanylyltransferase (DNA-directed), EC 2.7.7.48, 2.7.7.6
   A 3'-phosphopolynucleotide + GTP <-> diphosphate(3-) + A 3'-phosphopolynucleotide  (intracellular)
   Genes: Clim_0196 or Clim_0197 or Clim_2202

24. Deoxyadenosine 5'-triphosphate:DNA deoxynucleotidyltransferase (DNA-directed), EC 2.7.7.7
   diphosphate(3-) + DNA <-> dATP + DNA  (intracellular)
   Genes: Clim_0002 or Clim_0473 or Clim_0812 or Clim_1265 or Clim_1445 or Clim_1870 or Clim_2150

25. 2'-Deoxyadenosine 5'-triphosphate:oxydized-thioredoxin 2'-oxidoreductase, EC 1.17.4.2
   thioredoxin + ATP <-> thioredoxin disulfide + H2O + dATP  (intracellular)
   Genes: Clim_1057

26. ATP:dADP phosphotransferase, EC 2.7.4.6
   ATP + dADP <-> dATP + ADP  (intracellular)
   Genes: Clim_2180 or MetaCyc_GHUH_2229_MONOMER

27. dATP:pyruvate 2-O-phosphotransferase, EC 2.7.1.40
   pyruvate + dATP <-> H(+) + dADP + phosphoenolpyruvate  (intracellular)
   Genes: Clim_2180

28. 2'-Deoxyadenosine 5'-diphosphate:oxidized-thioredoxin 2'-oxidoreductase, EC 1.17.4.1
   thioredoxin + ADP <-> thioredoxin disulfide + H2O + dADP  (intracellular)
   Genes: Clim_0539 or MetaCyc_GHUH_567_MONOMER

29. ATP:dAMP phosphotransferase, EC 2.7.4.11, 2.7.4.3
   dADP + ADP <-> ATP + dAMP  (intracellular)
   Genes: Clim_1416

30. 2'-Deoxyadenosine 5'-monophosphate phosphohydrolase, EC 3.1.3.5
   H2O + dAMP <-> 2'-deoxyadenosine + phosphate  (intracellular)
   Genes: Clim_0401

31. Deoxyadenosine:orthophosphate ribosyltransferase, EC 2.4.2.1, 2.4.2.4
   adenine + 2-deoxy-alpha-D-ribose 1-phosphate(2-) <-> 2'-deoxyadenosine + phosphate  (intracellular)
   Genes: Clim_1804 or MetaCyc_GHUH_1850_MONOMER

32. ATP:deoxyadenosine 5'-phosphotransferase, EC 2.7.1.74, 2.7.1.76
   H(+) + dAMP + ADP <-> ATP + 2'-deoxyadenosine  (intracellular)
   Genes: Clim_0401

33. Deoxyadenosine aminohydrolase, EC 3.5.4.17, 3.5.4.4
   H(+) + H2O + 2'-deoxyadenosine <-> NH4(+) + 2'-deoxyinosine  (intracellular)

34. Deoxyinosine:orthophosphate ribosyltransferase, EC 2.4.2.1, 2.4.2.4
   hypoxanthine + 2-deoxy-alpha-D-ribose 1-phosphate(2-) <-> phosphate + 2'-deoxyinosine  (intracellular)
   Genes: Clim_1804 or MetaCyc_GHUH_1850_MONOMER

35. 2'-Deoxyguanosine 5'-triphosphate:oxydized-thioredoxin 2'-oxidoreductase, EC 1.17.4.2
   thioredoxin + GTP <-> thioredoxin disulfide + H2O + dGTP(3-)  (intracellular)
   Genes: Clim_1057

36. ATP:dGDP phosphotransferase, EC 2.7.4.6
   H(+) + ATP + dGDP <-> dGTP(3-) + ADP  (intracellular)
   Genes: Clim_2180 or MetaCyc_GHUH_2229_MONOMER

37. Deoxyguanosine 5'-triphosphate:DNA deoxynucleotidyltransferase (DNA-directed), EC 2.7.7.7
   diphosphate(3-) + DNA <-> dGTP(3-) + DNA  (intracellular)
   Genes: Clim_0002 or Clim_0473 or Clim_0812 or Clim_1265 or Clim_1445 or Clim_1870 or Clim_2150

38. dGTP:pyruvate 2-O-phosphotransferase, EC 2.7.1.40
   pyruvate + dGTP(3-) <-> H(+) + dGDP + phosphoenolpyruvate  (intracellular)
   Genes: Clim_2180

39. ATP:pyruvate 2-O-phosphotransferase, EC 2.7.1.40
   pyruvate + ATP <-> H(+) + ADP + phosphoenolpyruvate  (intracellular)
   Genes: Clim_2180

40. GTP:pyruvate 2-O-phosphotransferase, EC 2.7.1.40
   H(+) + pyruvate + GTP <-> H(+) + GDP(2-) + phosphoenolpyruvate  (intracellular)
   Genes: Clim_2180

41. ATP:GMP phosphotransferase, EC 2.7.4.8
   H(+) + GMP(3-) + ATP <-> GDP(2-) + ADP  (intracellular)
   Genes: Clim_0306 or MetaCyc_GHUH_325_MONOMER

42. ATP:GDP phosphotransferase, EC 2.7.4.6, 2.7.4.8
   H(+) + GTP + ADP <-> ATP + GDP(2-)  (intracellular)
   Genes: Clim_2180 or MetaCyc_GHUH_2229_MONOMER

43. guanosine-3',5'-bis(diphosphate) 3'-diphosphohydrolase, EC 3.1.7.2
   H(+) + guanosine 3',5'-bis(diphosphate) + H2O <-> diphosphate(3-) + GDP(2-)  (intracellular)
   Genes: MetaCyc_GHUH_434_MONOMER

44. GTP phosphohydrolase, EC 3.6.1.15, 3.6.1.3, 3.6.1.5, 3.6.5.-, 3.6.5.1, 3.6.5.2, 3.6.5.3, 3.6.5.4, 3.6.5.5, 3.6.5.6, 3.6.5.n1
   H(+) + H2O + GTP <-> H(+) + GDP(2-) + phosphate  (intracellular)
   Genes: MetaCyc_GHUH_409_MONOMER or MetaCyc_GHUH_2290_MONOMER or MetaCyc_GHUH_2335_MONOMER or MetaCyc_GHUH_2286_MONOMER

45. AMP:diphosphate phospho-D-ribosyltransferase, EC 2.4.2.7, 2.4.2.8
   adenine + 5-phosphoribosyl diphosphate <-> diphosphate(3-) + AMP  (intracellular)
   Genes: Clim_0353 or MetaCyc_GHUH_374_MONOMER

46. Inosine 5'-triphosphate pyrophosphohydrolase, EC 3.6.1.-, 3.6.1.19, 3.6.1.8
   H2O + ITP(3-) <-> H(+) + diphosphate(3-) + IMP(2-)  (intracellular)
   Genes: Clim_1734 or Clim_2375

47. IMP:NAD+ oxidoreductase, EC 1.1.1.205
   H(+) + NADH(2-) + 5'-xanthylate(2-) <-> IMP(2-) + H2O + NAD(+)  (intracellular)
   Genes: Clim_1488 or MetaCyc_GHUH_1524_MONOMER

48. IMP 1,2-hydrolase (decyclizing), EC 2.1.2.3, 3.5.4.10
   IMP(2-) + H2O <-> 5-formamido-1-(5-phospho-D-ribosyl)imidazole-4-carboxamide(2-)  (intracellular)
   Genes: Clim_1749 or MetaCyc_GHUH_1794_MONOMER

49. 10-Formyltetrahydrofolate:5'-phosphoribosyl-5-amino-4-imidazolecarboxamide formyltransferase, EC 2.1.2.3
   10-formyltetrahydrofolate(2-) + 5-amino-1-(5-phospho-D-ribosyl)imidazole-4-carboxamide(2-) <-> 5-formamido-1-(5-phospho-D-ribosyl)imidazole-4-carboxamide(2-) + (6S)-5,6,7,8-tetrahydrofolate  (intracellular)
   Genes: Clim_1749 or Clim_1707 or Clim_1765 or MetaCyc_GHUH_1794_MONOMER

50. 5-formaminoimidazole-4-carboxamide-1-beta-D-ribofuranosyl 5'-monophosphate synthetase, EC 6.3.4.-
   ATP + 5-amino-1-(5-phospho-D-ribosyl)imidazole-4-carboxamide(2-) + formate <-> 5-formamido-1-(5-phospho-D-ribosyl)imidazole-4-carboxamide(2-) + ADP + phosphate  (intracellular)
   Genes: Clim_1749

51. 10-Formyltetrahydrofolate:5'-phosphoribosylglycinamide formyltransferase, EC 2.1.2.2
   H(+) + N(2)-formyl-N(1)-(5-phospho-D-ribosyl)glycinamide(2-) + (6S)-5,6,7,8-tetrahydrofolate <-> 10-formyltetrahydrofolate(2-) + N(1)-(5-phospho-D-ribosyl)glycinamide(1-)  (intracellular)
   Genes: Clim_1707 or Clim_1765 or Clim_1749 or MetaCyc_GHUH_1810_MONOMER

52. 5-Phospho-D-ribosylamine:glycine ligase (ADP-forming), EC 6.3.4.13
   H(+) + N(1)-(5-phospho-D-ribosyl)glycinamide(1-) + ADP + phosphate <-> glycine + ATP + 5-phosphonato-D-ribosylaminium(1-)  (intracellular)
   Genes: Clim_0465 or MetaCyc_GHUH_487_MONOMER

53. IMP:diphosphate phospho-D-ribosyltransferase, EC 2.4.2.8
   hypoxanthine + 5-phosphoribosyl diphosphate <-> diphosphate(3-) + IMP(2-)  (intracellular)

54. GTP diphosphohydrolase (diphosphate-forming), EC 3.5.4.25, 3.6.1.19, 3.6.1.55, 3.6.1.8, 3.6.1.9
   H2O + GTP <-> H(+) + diphosphate(3-) + GMP(3-)  (intracellular)
   Genes: Clim_1734 or Clim_2375

55. Guanosine 5'-monophosphate phosphohydrolase, EC 3.1.3.1, 3.1.3.2, 3.1.3.25, 3.1.3.31, 3.1.3.5, 3.1.3.6, 3.6.1.11
   guanosine + phosphate <-> GMP(3-) + H2O  (intracellular)
   Genes: Clim_0401 or MetaCyc_GHUH_1124_MONOMER

56. GMP:diphosphate 5-phospho-alpha-D-ribosyltransferase, EC 2.4.2.22, 2.4.2.7, 2.4.2.8
   guanine + 5-phosphoribosyl diphosphate <-> diphosphate(3-) + GMP(3-)  (intracellular)
   Genes: Clim_0353

57. XTP pyrophosphohydrolase, EC 3.6.1.-, 3.6.1.19
   H(+) + diphosphate(3-) + 5'-xanthylate(2-) <-> XTP(3-) + H2O  (intracellular)
   Genes: Clim_1734 or Clim_2375

58. 2'-Deoxyinosine-5'-triphosphate pyrophosphohydrolase, EC 3.6.1.-, 3.6.1.19
   dITP + H2O <-> H(+) + diphosphate(3-) + dIMP  (intracellular)
   Genes: Clim_1734 or Clim_2375

59. 1-(5'-Phosphoribosyl)-5-amino-4-imidazolecarboxamide:pyrophosphate phosphoribosyltransferase, EC 2.4.2.7
   5-phosphoribosyl diphosphate + 5-amino-4-imidazolecarboxyamide <-> diphosphate(3-) + 5-amino-1-(5-phospho-D-ribosyl)imidazole-4-carboxamide(2-)  (intracellular)
   Genes: Clim_0353

60. 1-(5'-Phosphoribosyl)-5-amino-4-(N-succinocarboxamide)-imidazole AMP-lyase, EC 4.3.2.2
   (2S)-2-[5-amino-1-(5-O-phosphonato-beta-D-ribosyl)imidazole-4-carboxamido]succinate <-> 5-amino-1-(5-phospho-D-ribosyl)imidazole-4-carboxamide(2-) + fumarate(2-)  (intracellular)
   Genes: Clim_0991 or MetaCyc_GHUH_1021_MONOMER

61. ATP:sulfate adenylyltransferase, EC 2.7.7.4
   H(+) + ATP + sulfate <-> diphosphate(3-) + adenosine 5'-phosphosulfate  (intracellular)

62. ATP:adenylylsulfate 3'-phosphotransferase, EC 2.7.1.25
   H(+) + 3'-phosphoadenosine-5'-phosphosulfate + ADP <-> adenosine 5'-phosphosulfate + ATP  (intracellular)
   Genes: Clim_1215

63. XMP:pyrophosphate phosphoribosyltransferase, EC 2.4.2.22, 2.4.2.8
   9H-xanthine + 5-phosphoribosyl diphosphate <-> diphosphate(3-) + 5'-xanthylate(2-)  (intracellular)

64. GTP diphosphate-lyase (cyclizing; 3',5'-cyclic-GMP-forming), EC 4.6.1.1, 4.6.1.2
   diphosphate(3-) + 3',5'-cyclic GMP(1-) <-> GTP  (intracellular)
   Genes: MetaCyc_GHUH_849_MONOMER

65. ATP diphosphate-lyase (cyclizing; 3',5'-cyclic-AMP-forming), EC 4.6.1.1
   ATP <-> diphosphate(3-) + 3',5'-cyclic AMP(1-)  (intracellular)
   Genes: MetaCyc_GHUH_849_MONOMER

66. Xanthosine 5'-phosphate phosphohydrolase, EC 3.1.3.5
   H2O + 5'-xanthylate(2-) <-> xanthosine + phosphate  (intracellular)
   Genes: Clim_0401 or MetaCyc_GHUH_1124_MONOMER

67. Xanthosine:orthophosphate ribosyltransferase, EC 2.4.2.-, 2.4.2.1
   9H-xanthine + alpha-D-ribose 1-phosphate(2-) <-> xanthosine + phosphate  (intracellular)
   Genes: Clim_1804 or MetaCyc_GHUH_1850_MONOMER

68. inosine:phosphate alpha-D-ribosyltransferase, EC 2.4.2.1, 2.4.2.15, 2.4.2.44
   hypoxanthine + alpha-D-ribose 1-phosphate(2-) <-> inosine + phosphate  (intracellular)
   Genes: Clim_1804 or MetaCyc_GHUH_1850_MONOMER

69. 1-(5-Phosphoribosyl)-5-amino-4-carboxyimidazole:L-aspartate ligase (ADP-forming), EC 6.3.2.6
   H(+) + (2S)-2-[5-amino-1-(5-O-phosphonato-beta-D-ribosyl)imidazole-4-carboxamido]succinate + ADP + phosphate <-> ATP + L-aspartate(1-) + 5-amino-1-(5-phosphonato-D-ribosyl)imidazole-4-carboxylate  (intracellular)
   Genes: Clim_1182 or MetaCyc_GHUH_1212_MONOMER

70. 5-carboxyamino-1-(5-phospho-D-ribosyl)imidazole carboxymutase, EC 5.4.99.18
   5-amino-1-(5-phosphonato-D-ribosyl)imidazole-4-carboxylate <-> 5-carboxylatoamino-1-(5-O-phosphonato-D-ribosyl)imidazole(3-)  (intracellular)
   Genes: Clim_1953

71. ATP:ADP phosphatransferase, EC 2.4.2.12, 2.7.4.6, 3.6.4.10
   ATP + ADP <-> ATP + ADP  (intracellular)
   Genes: Clim_2180

72. ATP:AMP phosphotransferase, EC 2.7.4.3
   AMP + ATP <-> 2 ADP  (intracellular)
   Genes: Clim_1416 or MetaCyc_GHUH_1449_MONOMER

73. ATP:IDP phosphotransferase, EC 2.7.4.6
   H(+) + ATP + IDP <-> ITP(3-) + ADP  (intracellular)
   Genes: Clim_2180

74. guanosine 3'-diphosphate 5'-triphosphate 5'-phosphohydrolase, EC 3.6.1.11, 3.6.1.40
   2 H(+) + guanosine 3',5'-bis(diphosphate) + phosphate <-> H(+) + guanosine 3'-diphosphate 5'-triphosphate + H2O  (intracellular)
   Genes: Clim_1993 or Clim_2422 or MetaCyc_GHUH_2041_MONOMER

75. ATP:GTP 3'-diphosphotransferase, EC 2.7.6.5
   H(+) + AMP + guanosine 3'-diphosphate 5'-triphosphate <-> ATP + GTP  (intracellular)
   Genes: Clim_0412 or MetaCyc_GHUH_434_MONOMER

76. ATP:dIDP phosphotransferase, EC 2.7.4.6
   dIDP + ATP <-> dITP + ADP  (intracellular)
   Genes: Clim_2180

77. ATP:adenosine 5'-phosphotransferase, EC 2.7.1.20, 2.7.1.74
   H(+) + AMP + ADP <-> adenosine + ATP  (intracellular)
   Genes: Clim_0401

78. Adenosine 5'-monophosphate phosphohydrolase, EC 3.1.3.1, 3.1.3.2, 3.1.3.31, 3.1.3.5, 3.1.3.6, 3.6.1.11, 3.6.1.5, 3.6.1.9
   adenosine + phosphate <-> AMP + H2O  (intracellular)
   Genes: Clim_0401 or MetaCyc_GHUH_1124_MONOMER

79. Adenosine:phosphate alpha-D-ribosyltransferase, EC 2.4.2.1, 2.4.2.28
   adenosine + phosphate <-> adenine + alpha-D-ribose 1-phosphate(2-)  (intracellular)
   Genes: Clim_1804 or MetaCyc_GHUH_1850_MONOMER

80. Adenosine ribohydrolase, EC 3.2.2.1, 3.2.2.7, 3.2.2.8
   H2O + adenosine <-> adenine + beta-D-ribose  (intracellular)
   Genes: Clim_1804

81. guanosine:phosphate alpha-D-ribosyltransferase, EC 2.4.2.1, 2.4.2.15
   guanine + alpha-D-ribose 1-phosphate(2-) <-> guanosine + phosphate  (intracellular)
   Genes: Clim_1804

82. ATP phosphohydrolase, EC 3.6.3.6
   H2O + ATP <-> H(+) + ADP + phosphate  (intracellular)
   Genes: MetaCyc_GHUH_255_MONOMER or MetaCyc_GHUH_89_MONOMER or MetaCyc_GHUH_379_MONOMER or MetaCyc_GHUH_2345_MONOMER or MetaCyc_GHUH_562_MONOMER

83. nucleoside-triphosphate:AMP phosphotransferase, EC 2.7.4.10
   H(+) + ribonucleoside diphosphate + ADP <-> AMP + ribonucleoside triphosphate  (intracellular)
   Genes: MetaCyc_GHUH_1449_MONOMER

Genes: Clim_1541, MetaCyc_GHUH_1579_MONOMER, Clim_0539, Clim_1771, MetaCyc_GHUH_1817_MONOMER, Clim_0465, MetaCyc_GHUH_487_MONOMER, Clim_1707, Clim_1765, Clim_1749, MetaCyc_GHUH_1810_MONOMER, Clim_2418, MetaCyc_GHUH_2469_MONOMER, MetaCyc_GHUH_1794_MONOMER, Clim_0991, MetaCyc_GHUH_1021_MONOMER, Clim_1182, MetaCyc_GHUH_1212_MONOMER, Clim_0599, Clim_0196, Clim_0197, Clim_2202, Clim_1057, Clim_0002, Clim_0473, Clim_0812, Clim_1265, Clim_1445, Clim_1870, Clim_2150, Clim_2180, MetaCyc_GHUH_2229_MONOMER, MetaCyc_GHUH_567_MONOMER, Clim_1416, MetaCyc_GHUH_1449_MONOMER, Clim_2196, MetaCyc_GHUH_2245_MONOMER, Clim_0401, MetaCyc_GHUH_1124_MONOMER, Clim_0353, MetaCyc_GHUH_374_MONOMER, Clim_1804, MetaCyc_GHUH_1850_MONOMER, Clim_1488, MetaCyc_GHUH_1524_MONOMER, Clim_0241, Clim_0948, MetaCyc_GHUH_258_MONOMER, MetaCyc_GHUH_505_MONOMER, MetaCyc_GHUH_978_MONOMER, Clim_0306, MetaCyc_GHUH_325_MONOMER, Clim_1993, Clim_2422, MetaCyc_GHUH_2041_MONOMER, Clim_0412, MetaCyc_GHUH_434_MONOMER, Clim_1205, Clim_1523, Clim_1524, MetaCyc_GHUH_1562_MONOMER, MetaCyc_GHUH_1236_MONOMER, MetaCyc_GHUH_1561_MONOMER, Clim_1734, Clim_2375, Clim_1953, Clim_1215, MetaCyc_GHUH_255_MONOMER, MetaCyc_GHUH_89_MONOMER, MetaCyc_GHUH_379_MONOMER, MetaCyc_GHUH_2345_MONOMER, MetaCyc_GHUH_562_MONOMER, MetaCyc_GHUH_1752_MONOMER, MetaCyc_GHUH_2001_MONOMER, MetaCyc_GHUH_409_MONOMER, MetaCyc_GHUH_2290_MONOMER, MetaCyc_GHUH_2335_MONOMER, MetaCyc_GHUH_2286_MONOMER, MetaCyc_GHUH_849_MONOMER